GCA_900447045.1 (dienerlab/2026_strain_course): dimethyl sulfide biosynthesis from methionine
Organism: an organism or community that the file does not name
4 reactions and 4 genes.

- H2O + L-Methionine → NH3 + MTTL + 2-Oxobutyrate in the cytosol. L-methionine methanethiol-lyase (deaminating;2-oxobutanoate-forming) (EC 4.4.1.11), encoded by UAWH01000005_1_86. KEGG R00654; MetaNetX MNXR101474.
- H2O + Selenomethionine ⇌ NH3 + 2-Oxobutyrate + Methaneselenol in the cytosol. Selenomethionine methanethiol-lyase (deaminating) (EC 4.4.1.1, 4.4.1.28), encoded by UAWH01000005_1_583 or UAWH01000005_1_649 or UAWH01000005_1_86 or UAWH01000014_1_251. KEGG R04770; MetaNetX MNXR109104.
- L-Methionine ⇌ MTTL + 2-Aminobut-2-enoate in the cytosol. L-methionine methanethiol-lyase (EC 4.4.1.11), encoded by UAWH01000005_1_86. KEGG R08635; MetaNetX MNXR112155.
- H2O + 2-Aminobut-2-enoate → NH3 + 2-Oxobutyrate in the cytosol. 2-Aminobut-2-enoate aminohydrolase (spontaneous) (EC 4.4.1.1, 4.4.1.28), encoded by UAWH01000005_1_583 or UAWH01000005_1_649 or UAWH01000005_1_86 or UAWH01000014_1_251. KEGG R08637; MetaNetX MNXR112157.

Genes: UAWH01000005_1_86, UAWH01000005_1_583, UAWH01000005_1_649, UAWH01000014_1_251